# Metabolic pathways - Bacillus smithii (part 6 of 7)
KEGG pathway bsm01100
Organism: Bacillus smithii (Prokaryotes > Bacteria > Bacilli > Bacillus)
Derived from the reference map by orthology, which does not show that the pathway is active here.

Further reactions
  Adenosine <=> Adenine. Adenosine + Orthophosphate <=> Adenine + alpha-D-Ribose 1-phosphate (R01561, EC 2.4.2.1). Catalysed by purine-nucleoside phosphorylase: BSM4216_2221; purine-nucleoside/S-methyl-5'-thioadenosine phosphorylase / adenosine deaminase: BSM4216_1497.
  AMP <=> Adenine. AMP + Diphosphate <=> Adenine + 5-Phospho-alpha-D-ribose 1-diphosphate (R00190, EC 2.4.2.7). Catalysed by adenine phosphoribosyltransferase: BSM4216_2702.
  dATP <=> dADP. dATP + Pyruvate <=> dADP + Phosphoenolpyruvate (R01138, EC 2.7.1.40). Catalysed by pyruvate kinase: BSM4216_2858.
  dADP <=> dAMP. ATP + dAMP <=> ADP + dADP (R01547, EC 2.7.4.3). Catalysed by adenylate kinase: BSM4216_0162.
  Deoxyadenosine <=> Adenine. Deoxyadenosine + Orthophosphate <=> Adenine + 2-Deoxy-D-ribose 1-phosphate (R02557, EC 2.4.2.1). Catalysed by purine-nucleoside phosphorylase: BSM4216_2221.
  Dimethyl sulfone <=> Methanesulfonic acid. Dimethyl sulfone + 2 Reduced FMN + 2 Oxygen <=> Methanesulfonic acid + Formaldehyde + 2 FMN + 2 H2O (R10203, EC 1.14.14.35). Catalysed by dimethylsulfone monooxygenase: BSM4216_1164.
  Methanesulfonic acid <=> Sulfite. Methanesulfonic acid + Reduced FMN + Oxygen <=> FMN + Sulfite + H2O + Formaldehyde (R10206, EC 1.14.14.34, 1.14.14.5). Catalysed by FMN reductase: BSM4216_0724, BSM4216_1163, BSM4216_1388; alkanesulfonate monooxygenase: BSM4216_0224, BSM4216_1384.
  L-Methionine <=> L-Methionine S-oxide. L-Methionine + Thioredoxin disulfide + H2O <=> L-Methionine S-oxide + Thioredoxin (R02025, EC 1.8.4.14). Catalysed by L-methionine (R)-S-oxide reductase: BSM4216_2902.
  Cob(I)yrinate a,c diamide <=> Adenosyl cobyrinate a,c diamide. Cob(I)yrinate a,c diamide + ATP <=> Adenosyl cobyrinate a,c diamide + Triphosphate (R05220, EC 2.5.1.17). Catalysed by cob(I)alamin adenosyltransferase: BSM4216_0833.
  1-(5'-Phosphoribosyl)-5-amino-4-imidazolecarboxamide <=> 5-Amino-4-imidazolecarboxyamide. 1-(5'-Phosphoribosyl)-5-amino-4-imidazolecarboxamide + Diphosphate <=> 5-Amino-4-imidazolecarboxyamide + 5-Phospho-alpha-D-ribose 1-diphosphate (R04378, EC 2.4.2.7). Catalysed by adenine phosphoribosyltransferase: BSM4216_2702.
  Hypoxanthine <=> Adenine. Adenine + H2O <=> Hypoxanthine + Ammonia (R01244, EC 3.5.4.2). Catalysed by adenine deaminase: BSM4216_3419.
  Hypoxanthine <=> Deoxyinosine. Deoxyinosine + Orthophosphate <=> Hypoxanthine + 2-Deoxy-D-ribose 1-phosphate (R02748, EC 2.4.2.1). Catalysed by purine-nucleoside phosphorylase: BSM4216_2221.
  IMP <=> Hypoxanthine. IMP + Diphosphate <=> Hypoxanthine + 5-Phospho-alpha-D-ribose 1-diphosphate (R01132, EC 2.4.2.8). Catalysed by hypoxanthine phosphoribosyltransferase: BSM4216_0078.
  Dimethylallyl diphosphate <=> tRNA containing 6-isopentenyladenosine. Dimethylallyl diphosphate + tRNA adenine <=> Diphosphate + tRNA containing 6-isopentenyladenosine (R01122, EC 2.5.1.75). Catalysed by tRNA dimethylallyltransferase: BSM4216_2018.
  3-Methyl-2-oxobutanoic acid <=> L-Valine. L-Valine + H2O + NAD+ <=> 3-Methyl-2-oxobutanoic acid + Ammonia + NADH + H+ (R01434, EC 1.4.1.9). Catalysed by leucine dehydrogenase: BSM4216_2492.
  3-Methyl-2-oxobutanoic acid <=> [Dihydrolipoyllysine-residue (2-methylpropanoyl)transferase] S-(2-methylpropanoyl)dihydrolipoyllysine. 3-Methyl-2-oxobutanoic acid + Enzyme N6-(lipoyl)lysine <=> [Dihydrolipoyllysine-residue (2-methylpropanoyl)transferase] S-(2-methylpropanoyl)dihydrolipoyllysine + CO2 (R01701, EC 1.2.4.4). Catalysed by 2-oxoisovalerate dehydrogenase E1 component subunit alpha: BSM4216_2490; 2-oxoisovalerate dehydrogenase E1 component subunit beta: BSM4216_2489.
  2-Oxobutanoate <=> 2-(alpha-Hydroxypropyl)thiamine diphosphate. 2-Oxobutanoate + Thiamin diphosphate <=> 2-(alpha-Hydroxypropyl)thiamine diphosphate + CO2 (R10996, EC 1.2.4.4). Catalysed by 2-oxoisovalerate dehydrogenase E1 component subunit alpha: BSM4216_2490; 2-oxoisovalerate dehydrogenase E1 component subunit beta: BSM4216_2489.
  2-(alpha-Hydroxypropyl)thiamine diphosphate <=> Enzyme N6-(S-propyldihydrolipoyl)lysine. 2-(alpha-Hydroxypropyl)thiamine diphosphate + Enzyme N6-(lipoyl)lysine <=> Enzyme N6-(S-propyldihydrolipoyl)lysine + Thiamin diphosphate (R10997, EC 1.2.4.4). Catalysed by 2-oxoisovalerate dehydrogenase E1 component subunit alpha: BSM4216_2490; 2-oxoisovalerate dehydrogenase E1 component subunit beta: BSM4216_2489.
  (S)-3-Methyl-2-oxopentanoic acid <=> L-Isoleucine. L-Isoleucine + NAD+ + H2O <=> (S)-3-Methyl-2-oxopentanoic acid + Ammonia + NADH + H+ (R02196, EC 1.4.1.9). Catalysed by leucine dehydrogenase: BSM4216_2492.
  (S)-3-Methyl-2-oxopentanoic acid <=> [Dihydrolipoyllysine-residue (2-methylpropanoyl)transferase] S-(2-methylbutanoyl)dihydrolipoyllysine. (S)-3-Methyl-2-oxopentanoic acid + Enzyme N6-(lipoyl)lysine <=> [Dihydrolipoyllysine-residue (2-methylpropanoyl)transferase] S-(2-methylbutanoyl)dihydrolipoyllysine + CO2 (R04225, EC 1.2.4.4). Catalysed by 2-oxoisovalerate dehydrogenase E1 component subunit alpha: BSM4216_2490; 2-oxoisovalerate dehydrogenase E1 component subunit beta: BSM4216_2489.
  (S)-2-Methylbutanoyl-CoA <=> [Dihydrolipoyllysine-residue (2-methylpropanoyl)transferase] S-(2-methylbutanoyl)dihydrolipoyllysine. (S)-2-Methylbutanoyl-CoA + Enzyme N6-(dihydrolipoyl)lysine <=> CoA + [Dihydrolipoyllysine-residue (2-methylpropanoyl)transferase] S-(2-methylbutanoyl)dihydrolipoyllysine (R03174, EC 2.3.1.168). Catalysed by 2-oxoisovalerate dehydrogenase E2 component (dihydrolipoyl transacylase): BSM4216_2488.
  alpha-D-Glucose <=> D-Fructose (R00878, EC 5.3.1.5). Catalysed by xylose isomerase: BSM4216_2138.
  D-Fructose 1-phosphate <=> Glycerone phosphate. D-Fructose 1-phosphate <=> Glycerone phosphate + D-Glyceraldehyde (R02568, EC 4.1.2.13). Catalysed by fructose-bisphosphate aldolase, class II: BSM4216_3693.
  D-Fructose 1-phosphate <=> D-Fructose 1,6-bisphosphate. ATP + D-Fructose 1-phosphate <=> ADP + D-Fructose 1,6-bisphosphate (R13203, EC 2.7.1.56). Catalysed by 1-phosphofructokinase: BSM4216_0727.
  D-Fructose <=> D-Fructose 1-phosphate. Protein N(pi)-phospho-L-histidine + D-Fructose <=> Protein histidine + D-Fructose 1-phosphate (R03232, EC 2.7.1.202). Catalysed by fructose PTS system EIIBC or EIIC component: BSM4216_0728.
  alpha-D-Glucose <=> beta-D-Glucose (R01602, EC 5.1.3.3). Catalysed by aldose 1-epimerase: BSM4216_2140.
  beta-D-Glucose <=> beta-D-Glucose 6-phosphate. ATP + beta-D-Glucose <=> ADP + beta-D-Glucose 6-phosphate (R01600, EC 2.7.1.2). Catalysed by glucokinase: BSM4216_2558.
  alpha-D-Glucose 6-phosphate <=> alpha-D-Glucose. Protein N(pi)-phospho-L-histidine + D-Glucose <=> Protein histidine + alpha-D-Glucose 6-phosphate (R02738, EC 2.7.1.199). Catalysed by sugar PTS system EIIA component: BSM4216_2235, BSM4216_3580; glucose PTS system EIICBA or EIICB component: BSM4216_3439.
  CTP <=> CMP. CTP + H2O <=> CMP + Diphosphate (R00515, EC 3.6.1.-). Catalysed by nucleoside triphosphate pyrophosphatase: BSM4216_2750.
  Cytidine <=> Uridine. Cytidine + H2O <=> Uridine + Ammonia (R01878, EC 3.5.4.5). Catalysed by cytidine deaminase: BSM4216_1697.
  Cytidine <=> Cytosine. Cytidine + Orthophosphate <=> Cytosine + alpha-D-Ribose 1-phosphate (R02296, EC 2.4.2.2). Catalysed by pyrimidine-nucleoside phosphorylase: BSM4216_2424.
  CMP <=> Cytidine. ATP + Cytidine <=> ADP + CMP (R00513, EC 2.7.1.48). Catalysed by uridine kinase: BSM4216_2666.
  CMP <=> Cytidine. UTP + Cytidine <=> UDP + CMP (R00516). Catalysed by uridine kinase: BSM4216_2666.
  CMP <=> Cytidine. GTP + Cytidine <=> GDP + CMP (R00517, EC 2.7.1.48). Catalysed by uridine kinase: BSM4216_2666.
  CMP <=> Cytidine. dATP + Cytidine <=> dADP + CMP (R01548). Catalysed by uridine kinase: BSM4216_2666.
  CMP <=> Cytidine. dGTP + Cytidine <=> dGDP + CMP (R02091). Catalysed by uridine kinase: BSM4216_2666.
  CMP <=> Cytidine. dCTP + Cytidine <=> dCDP + CMP (R02371). Catalysed by uridine kinase: BSM4216_2666.
  CMP <=> Cytidine. dUTP + Cytidine <=> dUDP + CMP (R02372). Catalysed by uridine kinase: BSM4216_2666.
  CDP <=> CMP. ATP + CMP <=> ADP + CDP (R00512, EC 2.7.4.25). Catalysed by CMP/dCMP kinase: BSM4216_2363.
  dUDP <=> dUMP. ATP + dUMP <=> ADP + dUDP (R02098, EC 2.7.4.9). Catalysed by dTMP kinase: BSM4216_0032.
  dUMP <=> dCMP. dCMP + H2O <=> dUMP + Ammonia (R01663, EC 3.5.4.12). Catalysed by dCMP deaminase: BSM4216_2645.
  L-Lysine <=> L-2-Aminoadipate 6-semialdehyde. L-Lysine + NAD+ + H2O <=> L-2-Aminoadipate 6-semialdehyde + NADH + Ammonia + H+ (R00446, EC 1.4.1.18). Catalysed by lysine 6-dehydrogenase: BSM4216_3155.
  Glutaryl-CoA <=> Glutaconyl-1-CoA. Glutaryl-CoA + Acceptor <=> Glutaconyl-1-CoA + Reduced acceptor (R05579, EC 1.3.99.32). Catalysed by glutaryl-CoA dehydrogenase (non-decarboxylating): BSM4216_2477.
  D-Lysine <=> 6-Amino-2-oxohexanoate. D-Lysine + 2-Oxo acid <=> 6-Amino-2-oxohexanoate + D-Amino acid (R02851, EC 2.6.1.21). Catalysed by D-alanine transaminase: BSM4216_2941.
  L-Serine <=> 5,10-Methylenetetrahydromethanopterin. L-Serine + 5,6,7,8-Tetrahydromethanopterin <=> 5,10-Methylenetetrahydromethanopterin + Glycine + H2O (R09099, EC 2.1.2.1). Catalysed by glycine hydroxymethyltransferase: BSM4216_3669.
  Uroporphyrinogen I <=> Coproporphyrinogen I. Uroporphyrinogen I <=> Coproporphyrinogen I + 4 CO2 (R04972, EC 4.1.1.37). Catalysed by uroporphyrinogen decarboxylase: BSM4216_1013.
  Heme <=> Heme O. Heme + H2O + trans,trans-Farnesyl diphosphate <=> Heme O + Diphosphate (R07411, EC 2.5.1.141). Catalysed by heme o synthase: BSM4216_1445.
  Hydroxyproline <=> L-1-Pyrroline-3-hydroxy-5-carboxylate. Hydroxyproline + NAD+ <=> L-1-Pyrroline-3-hydroxy-5-carboxylate + NADH + H+ (R03291, EC 1.5.1.2). Catalysed by pyrroline-5-carboxylate reductase: BSM4216_2448.
  Hydroxyproline <=> L-1-Pyrroline-3-hydroxy-5-carboxylate. Hydroxyproline + NADP+ <=> L-1-Pyrroline-3-hydroxy-5-carboxylate + NADPH + H+ (R03293, EC 1.5.1.2). Catalysed by pyrroline-5-carboxylate reductase: BSM4216_2448.
  alpha-D-Ribose 1-phosphate <=> D-Ribose 5-phosphate (R01057, EC 5.4.2.2, 5.4.2.7). Catalysed by phosphoglucomutase: BSM4216_0666; phosphopentomutase: BSM4216_2426.
  UMP <=> UTP. UTP + H2O <=> UMP + Diphosphate (R00662, EC 3.6.1.-). Catalysed by nucleoside triphosphate pyrophosphatase: BSM4216_2750.
  UMP <=> Uracil. UMP + Diphosphate <=> Uracil + 5-Phospho-alpha-D-ribose 1-diphosphate (R00966, EC 2.4.2.9). Catalysed by uracil phosphoribosyltransferase: BSM4216_3666; pyrimidine operon attenuation protein / uracil phosphoribosyltransferase: BSM4216_1509.
  UMP <=> Uridine. UTP + Uridine <=> UDP + UMP (R00967). Catalysed by uridine kinase: BSM4216_2666.
  UMP <=> Uridine. GTP + Uridine <=> GDP + UMP (R00968, EC 2.7.1.48). Catalysed by uridine kinase: BSM4216_2666.
  UMP <=> Uridine. ITP + Uridine <=> IDP + UMP (R00970). Catalysed by uridine kinase: BSM4216_2666.
  UMP <=> Uridine. dGTP + Uridine <=> dGDP + UMP (R01880). Catalysed by uridine kinase: BSM4216_2666.
  UMP <=> Uridine. dTTP + Uridine <=> dTDP + UMP (R02097). Catalysed by uridine kinase: BSM4216_2666.
  UMP <=> Uridine. dCTP + Uridine <=> dCDP + UMP (R02327). Catalysed by uridine kinase: BSM4216_2666.
  UMP <=> Uridine. dUTP + Uridine <=> dUDP + UMP (R02332). Catalysed by uridine kinase: BSM4216_2666.
  Thiamin diphosphate <=> Thiamin monophosphate. Thiamin diphosphate + H2O <=> Thiamin monophosphate + Orthophosphate (R00615, EC 3.6.1.-). Catalysed by ribosome biogenesis GTPase / thiamine phosphate phosphatase: BSM4216_1533.
  Thiamin diphosphate <=> Thiamin triphosphate. Thiamin diphosphate + ADP <=> Thiamin triphosphate + AMP (R11319, EC 2.7.4.3). Catalysed by adenylate kinase: BSM4216_0162.
  Inositol 1-phosphate <=> myo-Inositol. Inositol 1-phosphate + H2O <=> myo-Inositol + Orthophosphate (R01185, EC 3.1.3.25). Catalysed by myo-inositol-1(or 4)-monophosphatase: BSM4216_1428.
  myo-Inositol <=> 2,4,6/3,5-Pentahydroxycyclohexanone. myo-Inositol + NAD+ <=> 2,4,6/3,5-Pentahydroxycyclohexanone + NADH + H+ (R01183, EC 1.1.1.18). Catalysed by myo-inositol 2-dehydrogenase / D-chiro-inositol 1-dehydrogenase: BSM4216_1801, BSM4216_1808.
  2,4,6/3,5-Pentahydroxycyclohexanone <=> 3D-3,5/4-Trihydroxycyclohexane-1,2-dione. 2,4,6/3,5-Pentahydroxycyclohexanone <=> 3D-3,5/4-Trihydroxycyclohexane-1,2-dione + H2O (R02782, EC 4.2.1.44). Catalysed by inosose dehydratase: BSM4216_1805.
  3D-3,5/4-Trihydroxycyclohexane-1,2-dione <=> 5-Deoxy-D-glucuronate. 3D-3,5/4-Trihydroxycyclohexane-1,2-dione + H2O <=> 5-Deoxy-D-glucuronate (R08603, EC 3.7.1.22). Catalysed by 3D-(3,5/4)-trihydroxycyclohexane-1,2-dione acylhydrolase (decyclizing): BSM4216_1804.
  5-Deoxy-D-glucuronate <=> 2-Deoxy-5-keto-D-gluconic acid (R08503, EC 5.3.1.30). Catalysed by 5-deoxy-glucuronate isomerase: BSM4216_1806.
  Links Menaquinol and Menaquinone. 2 Menaquinol + Oxygen + n H+ <=> 2 Menaquinone + 2 H2O + n H+ (R09492, EC 7.1.1.5). Catalysed by cytochrome aa3-600 menaquinol oxidase subunit II: BSM4216_2190; cytochrome aa3-600 menaquinol oxidase subunit I: BSM4216_2189.
  Menaquinone <=> Menaquinol. Menaquinone + H+ + NADH <=> Menaquinol + NAD+ (R02964, EC 1.6.5.2). Catalysed by NAD(P)H dehydrogenase (quinone): BSM4216_3255.
  2-Polyprenyl-6-methoxy-1,4-benzoquinone <=> 2-Polyprenyl-3-methyl-6-methoxy-1,4-benzoquinone. 2-Polyprenyl-6-methoxy-1,4-benzoquinone + S-Adenosyl-L-methionine <=> 2-Polyprenyl-3-methyl-6-methoxy-1,4-benzoquinone + S-Adenosyl-L-homocysteine (R08774). Catalysed by demethylmenaquinone methyltransferase / 2-methoxy-6-polyprenyl-1,4-benzoquinol methylase: BSM4216_2342.
  Links Ubiquinol and Ubiquinone. 2 Ubiquinol + Oxygen + 4 H+ <=> 2 Ubiquinone + 2 H2O + 4 H+ (R11325, EC 7.1.1.7). Catalysed by cytochrome bd ubiquinol oxidase subunit I: BSM4216_1408; cytochrome bd ubiquinol oxidase subunit II: BSM4216_1409.
  L-Homocysteine <=> Hydrogen sulfide. L-Homocysteine + H2O <=> Hydrogen sulfide + Ammonia + 2-Oxobutanoate (R01283, EC 4.4.1.2). Catalysed by cystathionine gamma-lyase / homocysteine desulfhydrase: BSM4216_1794.
  meso-2,6-Diaminoheptanedioate <=> UDP-N-acetylmuramoyl-L-alanyl-gamma-D-glutamyl-meso-2,6-diaminopimelate. ATP + UDP-N-acetylmuramoyl-L-alanyl-D-glutamate + meso-2,6-Diaminoheptanedioate <=> ADP + Orthophosphate + UDP-N-acetylmuramoyl-L-alanyl-gamma-D-glutamyl-meso-2,6-diaminopimelate (R02788, EC 6.3.2.13). Catalysed by UDP-N-acetylmuramoyl-L-alanyl-D-glutamate--2,6-diaminopimelate ligase: BSM4216_1483.
  UDP-N-acetylmuramoyl-L-alanyl-gamma-D-glutamyl-meso-2,6-diaminopimelate <=> UDP-N-acetylmuramoyl-L-alanyl-D-glutamyl-6-carboxy-L-lysyl-D-alanyl-D-alanine. ATP + UDP-N-acetylmuramoyl-L-alanyl-gamma-D-glutamyl-meso-2,6-diaminopimelate + D-Alanyl-D-alanine <=> ADP + Orthophosphate + UDP-N-acetylmuramoyl-L-alanyl-D-glutamyl-6-carboxy-L-lysyl-D-alanyl-D-alanine (R04617, EC 6.3.2.10). Catalysed by UDP-N-acetylmuramoyl-tripeptide--D-alanyl-D-alanine ligase: BSM4216_3526.
  UDP-N-acetylmuramoyl-L-alanyl-D-glutamyl-6-carboxy-L-lysyl-D-alanyl-D-alanine <=> Undecaprenyl-diphospho-N-acetylmuramoyl-L-alanyl-D-glutamyl-meso-2,6-diaminopimeloyl-D-alanyl-D-alanine. UDP-N-acetylmuramoyl-L-alanyl-D-glutamyl-6-carboxy-L-lysyl-D-alanyl-D-alanine + di-trans,poly-cis-Undecaprenyl phosphate <=> UMP + Undecaprenyl-diphospho-N-acetylmuramoyl-L-alanyl-D-glutamyl-meso-2,6-diaminopimeloyl-D-alanyl-D-alanine (R05630, EC 2.7.8.13). Catalysed by phospho-N-acetylmuramoyl-pentapeptide-transferase: BSM4216_1485.
  Undecaprenyl-diphospho-N-acetylmuramoyl-L-alanyl-D-glutamyl-meso-2,6-diaminopimeloyl-D-alanyl-D-alanine <=> Undecaprenyl-diphospho-N-acetylmuramoyl-(N-acetylglucosamine)-L-alanyl-D-glutamyl-meso-2,6-diaminopimeloyl-D-alanyl-D-alanine. Undecaprenyl-diphospho-N-acetylmuramoyl-L-alanyl-D-glutamyl-meso-2,6-diaminopimeloyl-D-alanyl-D-alanine + UDP-N-acetyl-alpha-D-glucosamine <=> Undecaprenyl-diphospho-N-acetylmuramoyl-(N-acetylglucosamine)-L-alanyl-D-glutamyl-meso-2,6-diaminopimeloyl-D-alanyl-D-alanine + UDP (R05032, EC 2.4.1.227). Catalysed by UDP-N-acetylglucosamine--N-acetylmuramyl-(pentapeptide) pyrophosphoryl-undecaprenol N-acetylglucosamine transferase: BSM4216_1489.
  Sucrose <=> D-Glucose + D-Fructose. Sucrose + H2O <=> D-Fructose + D-Glucose (R00801, EC 3.2.1.20). Catalysed by alpha-glucosidase: BSM4216_3216.
  alpha,alpha'-Trehalose 6-phosphate <=> D-Glucose. H2O + alpha,alpha'-Trehalose 6-phosphate <=> D-Glucose + D-Glucose 6-phosphate (R00837, EC 3.2.1.122, 3.2.1.93). Catalysed by trehalose-6-phosphate hydrolase: BSM4216_0479; maltose-6'-phosphate glucosidase: BSM4216_3578.
  D-Glucuronolactone <=> D-Glucarate. D-Glucuronolactone + NAD+ + 2 H2O <=> D-Glucarate + NADH + H+ (R02957, EC 1.2.1.3). Catalysed by aldehyde dehydrogenase (NAD+): BSM4216_1665.
  L-Xylulose <=> L-Xylulose 1-phosphate. ATP + L-Xylulose <=> ADP + L-Xylulose 1-phosphate (R01902, EC 2.7.1.5). Catalysed by rhamnulokinase: BSM4216_0321.
  L-Xylulose 1-phosphate <=> Glycolaldehyde. L-Xylulose 1-phosphate <=> Glycerone phosphate + Glycolaldehyde (R01785, EC 4.1.2.19). Catalysed by rhamnulose-1-phosphate aldolase: BSM4216_0323.
  L-Arabinose <=> L-Ribulose (R01761, EC 5.3.1.4). Catalysed by L-arabinose isomerase: BSM4216_0427.
  O-Succinyl-L-homoserine <=> 2-Oxobutanoate. O-Succinyl-L-homoserine + H2O <=> 2-Oxobutanoate + Succinate + Ammonia (R00999, EC 2.5.1.48). Catalysed by cystathionine gamma-synthase: BSM4216_1339.
  O-Succinyl-L-homoserine <=> L-Homocysteine. O-Succinyl-L-homoserine + Hydrogen sulfide <=> L-Homocysteine + Succinate (R01288, EC 2.5.1.48). Catalysed by cystathionine gamma-synthase: BSM4216_1339.
  Indole-3-acetaldehyde <=> Indole-3-acetate. Indole-3-acetaldehyde + NAD+ + H2O <=> Indole-3-acetate + NADH + H+ (R02678, EC 1.2.1.3). Catalysed by aldehyde dehydrogenase (NAD+): BSM4216_1665.
  (Indol-3-yl)acetamide <=> Indole-3-acetate. (Indol-3-yl)acetamide + H2O <=> Indole-3-acetate + Ammonia (R03096, EC 3.5.1.4). Catalysed by amidase: BSM4216_2351.
  3-Indoleacetonitrile <=> Indole-3-acetate. 3-Indoleacetonitrile + 2 H2O <=> Indole-3-acetate + Ammonia (R03093, EC 3.5.5.1). Catalysed by nitrilase: BSM4216_0250, BSM4216_0628.
  Formylanthranilate <=> Anthranilate. Formylanthranilate + H2O <=> Formate + Anthranilate (R00988, EC 3.5.1.9). Catalysed by arylformamidase: BSM4216_2453.
  3-Hydroxyanthranilate <=> Cinnavalininate. 2 3-Hydroxyanthranilate + 4 Oxygen <=> Cinnavalininate + 2 Superoxide + 2 Hydrogen peroxide + 2 H+ (R02670, EC 1.11.1.6). Catalysed by catalase: BSM4216_1333.
  Nicotinate D-ribonucleotide <=> Nicotinate. Nicotinate D-ribonucleotide + Diphosphate + ADP + Orthophosphate <=> Nicotinate + 5-Phospho-alpha-D-ribose 1-diphosphate + ATP + H2O + H+ (R01724, EC 6.3.4.21). Catalysed by nicotinate phosphoribosyltransferase: BSM4216_3444.
  Nicotinate D-ribonucleoside <=> Nicotinate. Nicotinate D-ribonucleoside + Orthophosphate <=> Nicotinate + alpha-D-Ribose 1-phosphate + H+ (R02295, EC 2.4.2.1). Catalysed by purine-nucleoside phosphorylase: BSM4216_2221.
  NAD+ <=> NADP+. ATP + NAD+ <=> ADP + NADP+ (R00104, EC 2.7.1.23). Catalysed by NAD+ kinase: BSM4216_1127.
  dGDP <=> dGTP. dGTP + Pyruvate <=> dGDP + Phosphoenolpyruvate (R01858, EC 2.7.1.40). Catalysed by pyruvate kinase: BSM4216_2858.
  dGDP <=> dGMP. ATP + dGMP <=> ADP + dGDP (R02090, EC 2.7.4.8). Catalysed by guanylate kinase: BSM4216_1523.
  dCDP <=> dCMP. ATP + dCMP <=> ADP + dCDP (R01665, EC 2.7.4.25). Catalysed by CMP/dCMP kinase: BSM4216_2363.
  4-Methyl-2-oxopentanoate <=> L-Leucine. L-Leucine + H2O + NAD+ <=> 4-Methyl-2-oxopentanoate + Ammonia + NADH + H+ (R01088, EC 1.4.1.9). Catalysed by leucine dehydrogenase: BSM4216_2492.
  Links Enzyme N6-(lipoyl)lysine + 4-Methyl-2-oxopentanoate and [Dihydrolipoyllysine-residue (2-methylpropanoyl)transferase] S-(3-methylbutanoyl)dihydrolipoyllysine. 4-Methyl-2-oxopentanoate + Enzyme N6-(lipoyl)lysine <=> [Dihydrolipoyllysine-residue (2-methylpropanoyl)transferase] S-(3-methylbutanoyl)dihydrolipoyllysine + CO2 (R01702, EC 1.2.4.4). Catalysed by 2-oxoisovalerate dehydrogenase E1 component subunit alpha: BSM4216_2490; 2-oxoisovalerate dehydrogenase E1 component subunit beta: BSM4216_2489.
  L-Alanine <=> Pyruvate. L-Alanine + NAD+ + H2O <=> Pyruvate + Ammonia + NADH + H+ (R00396, EC 1.4.1.1). Catalysed by alanine dehydrogenase: BSM4216_1960.
  L-Alanine <=> D-Alanine (R00401, EC 5.1.1.1). Catalysed by alanine racemase: BSM4216_3518.
  2,3-Dihydroxytoluene <=> 2-Hydroxy-6-keto-2,4-heptadienoate. 2,3-Dihydroxytoluene + Oxygen <=> 2-Hydroxy-6-keto-2,4-heptadienoate (R04089, EC 1.13.11.2). Catalysed by catechol 2,3-dioxygenase: BSM4216_0736, BSM4216_1778; catechol 2,3-dioxygenase: BSM4216_1287.
  Formate <=> CO2. Formate + NAD+ <=> H+ + CO2 + NADH (R00519, EC 1.17.1.9). Catalysed by formate dehydrogenase major subunit: BSM4216_1328, BSM4216_1742.
  Formate <=> Oxalate. Oxalate <=> Formate + CO2 (R00522, EC 4.1.1.2). Catalysed by oxalate decarboxylase: BSM4216_3794.
  4-Guanidinobutanamide <=> 4-Guanidinobutanoate. 4-Guanidinobutanamide + H2O <=> 4-Guanidinobutanoate + Ammonia (R03180, EC 3.5.1.4). Catalysed by amidase: BSM4216_2351.
  D-Arginine <=> 5-Guanidino-2-oxopentanoate. D-Arginine + 2-Oxo acid <=> 5-Guanidino-2-oxopentanoate + D-Amino acid (R02924, EC 2.6.1.21). Catalysed by D-alanine transaminase: BSM4216_2941.
  Indole <=> L-Tryptophan. L-Serine + Indole <=> L-Tryptophan + H2O (R00674, EC 4.2.1.20). Catalysed by tryptophan synthase alpha chain: BSM4216_2100; tryptophan synthase beta chain: BSM4216_2101.
  Pyridoxamine phosphate <=> Pyridoxamine. ATP + Pyridoxamine <=> ADP + Pyridoxamine phosphate (R02493, EC 2.7.1.35). Catalysed by pyridoxine kinase: BSM4216_2456.
  D-Gluconic acid <=> 6-Phospho-D-gluconate. ATP + D-Gluconic acid <=> ADP + 6-Phospho-D-gluconate (R01737, EC 2.7.1.12). Catalysed by gluconokinase: BSM4216_3801.
  O-Phospho-L-serine <=> L-Cysteine. O-Phospho-L-serine + Hydrogen sulfide <=> L-Cysteine + Orthophosphate (R07274, EC 2.5.1.47). Catalysed by cysteine synthase: BSM4216_0083, BSM4216_2939.
  Thiamine <=> 5-(2-Hydroxyethyl)-4-methylthiazole + 4-Amino-5-hydroxymethyl-2-methylpyrimidine. Thiamine + H2O <=> 4-Amino-5-hydroxymethyl-2-methylpyrimidine + 5-(2-Hydroxyethyl)-4-methylthiazole + H+ (R02133, EC 3.5.99.2). Catalysed by thiaminase (transcriptional activator TenA): BSM4216_1246.
  N-Formyl-4-amino-5-aminomethyl-2-methylpyrimidine <=> 4-Amino-5-aminomethyl-2-methylpyrimidine. N-Formyl-4-amino-5-aminomethyl-2-methylpyrimidine + H2O <=> 4-Amino-5-aminomethyl-2-methylpyrimidine + Formate (R11313, EC 3.5.1.-). Catalysed by formylaminopyrimidine deformylase: BSM4216_1245.
  4-Amino-5-aminomethyl-2-methylpyrimidine <=> 4-Amino-5-hydroxymethyl-2-methylpyrimidine. 4-Amino-5-aminomethyl-2-methylpyrimidine + H2O <=> 4-Amino-5-hydroxymethyl-2-methylpyrimidine + Ammonia (R09993, EC 3.5.99.2). Catalysed by thiaminase (transcriptional activator TenA): BSM4216_1246.
  Thymine <=> Thymidine. Thymidine + Orthophosphate <=> Thymine + 2-Deoxy-D-ribose 1-phosphate (R01570, EC 2.4.2.2). Catalysed by pyrimidine-nucleoside phosphorylase: BSM4216_2424.
  Thymidine <=> dTMP. ATP + Thymidine <=> ADP + dTMP (R01567, EC 2.7.1.21). Catalysed by thymidine kinase: BSM4216_3685.
  dTTP <=> dTMP. dTTP + H2O <=> dTMP + Diphosphate (R11323, EC 3.6.1.-). Catalysed by nucleoside triphosphate pyrophosphatase: BSM4216_2750.
  3-Oxopimeloyl-CoA <=> Glutaryl-CoA. 3-Oxopimeloyl-CoA + CoA <=> Glutaryl-CoA + Acetyl-CoA (R05586, EC 2.3.1.16). Catalysed by acetyl-CoA acyltransferase: BSM4216_3124.
  Biotin <=> Biotinyl-5'-AMP. ATP + Biotin <=> Diphosphate + Biotinyl-5'-AMP (R01074, EC 6.3.4.15). Catalysed by BirA family transcriptional regulator, biotin operon repressor / biotin---[acetyl-CoA-carboxylase] ligase: BSM4216_2315.
  Biotinyl-5'-AMP <=> Holo-[carboxylase]. Biotinyl-5'-AMP + Apo-[carboxylase] <=> AMP + Holo-[carboxylase] (R05145, EC 6.3.4.15). Catalysed by BirA family transcriptional regulator, biotin operon repressor / biotin---[acetyl-CoA-carboxylase] ligase: BSM4216_2315.
  Urea <=> HCO3-. Urea + 2 H2O <=> HCO3- + 2 Ammonia (R13420, EC 3.5.1.5). Catalysed by urease subunit alpha: BSM4216_3808; urease subunit beta: BSM4216_3809; urease subunit gamma: BSM4216_3810.
  HCO3- <=> CO2. HCO3- + H+ <=> CO2 + H2O (R10092, EC 4.2.1.1). Catalysed by carbonic anhydrase: BSM4216_0748, BSM4216_1828; carbonic anhydrase: BSM4216_2966.
  Maltose <=> D-Glucose. Maltose + H2O <=> 2 D-Glucose (R00028, EC 3.2.1.20). Catalysed by alpha-glucosidase: BSM4216_3216.
  S-Adenosyl-L-homocysteine <=> S-Inosyl-L-homocysteine. S-Adenosyl-L-homocysteine + H2O <=> S-Inosyl-L-homocysteine + Ammonia (R00193, EC 3.5.4.28). Catalysed by 5-methylthioadenosine/S-adenosylhomocysteine deaminase: BSM4216_2152.
  Tetrahydrobiopterin <=> 7,8-Dihydrobiopterin. Tetrahydrobiopterin + NADP+ <=> 7,8-Dihydrobiopterin + NADPH + H+ (R11765, EC 1.5.1.3). Catalysed by dihydrofolate reductase: BSM4216_2253.
  L-2,4-Diaminobutanoate <=> 1,3-Diaminopropane. L-2,4-Diaminobutanoate <=> 1,3-Diaminopropane + CO2 (R07650, EC 4.1.1.86). Catalysed by L-2,4-diaminobutyrate decarboxylase: BSM4216_1261, BSM4216_1894.
  Reduced FMN <=> FMN. Reduced FMN + NADP+ <=> FMN + NADPH + H+ (R05706, EC 1.5.1.38). Catalysed by FMN reductase: BSM4216_0724, BSM4216_1163, BSM4216_1388; FMN reductase (NADPH): BSM4216_0897.
  Molybdoenzyme molybdenum cofactor <=> Guanylyl molybdenum cofactor. Molybdoenzyme molybdenum cofactor + GTP <=> Guanylyl molybdenum cofactor + Diphosphate (R11581, EC 2.7.7.77). Catalysed by molybdenum cofactor guanylyltransferase: BSM4216_3747.
  5-Oxoproline <=> L-Glutamate. ATP + 5-Oxoproline + 2 H2O <=> ADP + Orthophosphate + L-Glutamate (R00251, EC 3.5.2.9). Catalysed by 5-oxoprolinase (ATP-hydrolysing) subunit A: BSM4216_0695.
  Propanoate <=> Propanoyl-CoA. ATP + Propanoate + CoA <=> AMP + Diphosphate + Propanoyl-CoA (R00925, EC 6.2.1.1). Catalysed by acetyl-CoA synthetase: BSM4216_2895, BSM4216_2909.
  D-Tagatose 6-phosphate <=> D-Tagatose 1,6-bisphosphate. D-Tagatose 6-phosphate + ATP <=> D-Tagatose 1,6-bisphosphate + ADP (R03236, EC 2.7.1.11). Catalysed by 6-phosphofructokinase 1: BSM4216_2859.
  D-Tagatose 6-phosphate <=> D-Tagatose 1,6-bisphosphate. CTP + D-Tagatose 6-phosphate <=> CDP + D-Tagatose 1,6-bisphosphate (R03237, EC 2.7.1.11). Catalysed by 6-phosphofructokinase 1: BSM4216_2859.
  D-Tagatose 6-phosphate <=> D-Tagatose 1,6-bisphosphate. UTP + D-Tagatose 6-phosphate <=> UDP + D-Tagatose 1,6-bisphosphate (R03238, EC 2.7.1.11). Catalysed by 6-phosphofructokinase 1: BSM4216_2859.
  D-Tagatose 6-phosphate <=> D-Tagatose 1,6-bisphosphate. ITP + D-Tagatose 6-phosphate <=> IDP + D-Tagatose 1,6-bisphosphate (R03239, EC 2.7.1.11). Catalysed by 6-phosphofructokinase 1: BSM4216_2859.
  myo-Inositol 4-phosphate <=> myo-Inositol. myo-Inositol 4-phosphate + H2O <=> myo-Inositol + Orthophosphate (R01186, EC 3.1.3.25). Catalysed by myo-inositol-1(or 4)-monophosphatase: BSM4216_1428.
  Glycerone <=> Glycerone phosphate. Phosphoenolpyruvate + Glycerone <=> Pyruvate + Glycerone phosphate (R01012, EC 2.7.1.121). Catalysed by phosphoenolpyruvate---glycerone phosphotransferase subunit DhaK: BSM4216_1881; phosphoenolpyruvate---glycerone phosphotransferase subunit DhaL: BSM4216_1882; phosphoenolpyruvate---glycerone phosphotransferase subunit DhaM: BSM4216_1883.
  4-Aminobutyraldehyde <=> 4-Aminobutanoate. 4-Aminobutyraldehyde + NADP+ + H2O <=> 4-Aminobutanoate + NADPH + H+ (R01986, EC 1.2.1.3). Catalysed by aldehyde dehydrogenase (NAD+): BSM4216_1665.
  4-Aminobutyraldehyde <=> 4-Aminobutanoate. 4-Aminobutyraldehyde + NAD+ + H2O <=> 4-Aminobutanoate + NADH + H+ (R02549, EC 1.2.1.3). Catalysed by aldehyde dehydrogenase (NAD+): BSM4216_1665.
  Putrescine <=> 4-Aminobutyraldehyde. Putrescine + 2-Oxoglutarate <=> 4-Aminobutyraldehyde + L-Glutamate (R01155, EC 2.6.1.82). Catalysed by putrescine aminotransferase: BSM4216_3187.
  5-Hydroxy-N-formylkynurenine <=> 5-Hydroxykynurenine. 5-Hydroxy-N-formylkynurenine + H2O <=> 5-Hydroxykynurenine + Formate (R04911, EC 3.5.1.9). Catalysed by arylformamidase: BSM4216_2453.
  3,4-Dihydroxymandelaldehyde <=> 3,4-Dihydroxyphenylethyleneglycol. 3,4-Dihydroxyphenylethyleneglycol + NAD+ <=> 3,4-Dihydroxymandelaldehyde + NADH + H+ (R04880, EC 1.1.1.1). Catalysed by alcohol dehydrogenase, propanol-preferring: BSM4216_0410, BSM4216_0631, BSM4216_1809.
  L-Glutamate 5-semialdehyde <=> L-Glutamate. L-Glutamate 5-semialdehyde + NAD+ + H2O <=> L-Glutamate + NADH + H+ (R00245, EC 1.2.1.88). Catalysed by 1-pyrroline-5-carboxylate dehydrogenase: BSM4216_3042.
  3'-Phosphoadenylyl sulfate <=> Adenylyl sulfate. 3'-Phosphoadenylyl sulfate + H2O <=> Adenylyl sulfate + Orthophosphate (R00508, EC 3.1.3.7). Catalysed by bifunctional oligoribonuclease and PAP phosphatase NrnA: BSM4216_2868.
  Galactitol <=> Galactitol 1-phosphate. Galactitol + Protein N(pi)-phospho-L-histidine <=> Galactitol 1-phosphate + Protein histidine (R05570, EC 2.7.1.200). Catalysed by galactitol PTS system EIIA component: BSM4216_0313; galactitol PTS system EIIB component: BSM4216_0314; galactitol PTS system EIIC component: BSM4216_0315.
  D-Galactose <=> D-Tagatose (R13545, EC 5.3.1.4). Catalysed by L-arabinose isomerase: BSM4216_0427.
